A KEGG organism pathway
Organism: Frigidibacter mobilis (Prokaryotes > Bacteria > Alphaproteobacteria > Frigidibacter)
The steps and any description are KEGG's general ones. This genome's genes are matched to them by orthology.

Reaction sequence 1 (genes listed for only part of it)
1) Sulfate => Adenylyl sulfate. ATP + Sulfate <=> Diphosphate + Adenylyl sulfate (R00529, EC 2.7.7.4). Catalysed by sulfate adenylyltransferase: AKL17_0963.
2) Adenylyl sulfate => 3'-Phosphoadenylyl sulfate. Reaction R00509. No gene is listed for this step.
3) 3'-Phosphoadenylyl sulfate => Sulfite. Thioredoxin + 3'-Phosphoadenylyl sulfate <=> Thioredoxin disulfide + Sulfite + Adenosine 3',5'-bisphosphate (R02021, EC 1.8.4.8). Catalysed by phosphoadenosine phosphosulfate reductase: AKL17_1755.
4) Sulfite => Hydrogen sulfide. Hydrogen sulfide + 3 NADP+ + 3 H2O <=> Sulfite + 3 NADPH + 3 H+ (R00858, EC 1.8.1.2). Catalysed by sulfite reductase (NADPH) flavoprotein alpha-component: AKL17_4110; sulfite reductase (NADPH) hemoprotein beta-component: AKL17_1756.

Further reactions
  Thiosulfate => Tetrathionate. 2 Thiosulfate + 2 Ferricytochrome c <=> Tetrathionate + 2 Ferrocytochrome c (R00029, EC 1.8.2.2). Catalysed by thiosulfate dehydrogenase: AKL17_3962, AKL17_3966.
  Thiosulfate => Sulfate. Thiosulfate + 5 H2O + 8 Ferricytochrome c <=> 2 Sulfate + 8 Ferrocytochrome c + 10 H+ (R10151). Catalysed by L-cysteine S-thiosulfotransferase: AKL17_3172; L-cysteine S-thiosulfotransferase: AKL17_3175; S-sulfosulfanyl-L-cysteine sulfohydrolase: AKL17_3171; sulfane dehydrogenase subunit SoxC: AKL17_3170; sulfur-oxidizing protein SoxY: AKL17_3174; sulfur-oxidizing protein SoxZ: AKL17_3173; S-disulfanyl-L-cysteine oxidoreductase SoxD: AKL17_3169.
  Hydrogen sulfide => Sulfur. Hydrogen sulfide + 2 Ferricytochrome c <=> Sulfur + 2 Ferrocytochrome c + 2 H+ (R09499, EC 1.8.2.3). Catalysed by sulfide dehydrogenase [flavocytochrome c] flavoprotein chain: AKL17_3167.
  Hydrogen sulfide => L-Cysteine. O-Acetyl-L-serine + Hydrogen sulfide <=> L-Cysteine + Acetate (R00897, EC 2.5.1.47). Catalysed by cysteine synthase: AKL17_0092, AKL17_2020.

This pathway is Sulfur cycle - Frigidibacter mobilis.
KEGG pathway daa01320
Class: Pathway map

Modules complete in this genome
  Cysteine biosynthesis, serine => cysteine (M00021)
  Sulfur oxidation, SOX system, thiosulfate => sulfate (M00595)
